1965664.0 (lanl/friendlyNets): Arginine and proline metabolism
Organism: Flavonifractor sp. An9
14 reactions and 13 genes.
The model file names no subsystems; reactions are grouped by the subsystem or pathway that their identifiers have in BiGG, VMH, KEGG or MetaCyc, so a group may be only a fragment of its pathway.

1. N2-Acetyl-L-ornithine:2-oxoglutarate aminotransferase, EC 2.6.1.11
   2-Oxoglutarate + N-Acetylornithine <=> 2-Acetamido-5-oxopentanoate + L-Glutamate  (cytosol)
   Genes: WP_087188712.1

2. ATP:L-glutamate 5-phosphotransferase, EC 2.7.2.11
   L-Glutamate + ATP => L-Glutamyl 5-phosphate + ADP  (cytosol)
   Genes: WP_087398419.1

3. L-glutamate-5-semialdehyde:NADP+ 5-oxidoreductase (phosphorylating), EC 1.2.1.41
   NADPH + H+ + L-Glutamyl 5-phosphate => L-Glutamate5-semialdehyde + NADP + Phosphate  (cytosol)
   Genes: WP_087398418.1

4. L-glutamate 5-semialdehyde dehydratase (spontaneous)
   L-Glutamate5-semialdehyde => H2O + H+ + 1-Pyrroline-5-carboxylate  (cytosol)

5. L-Proline:NADP+ 5-oxidoreductase, EC 1.5.1.2
   NADP + L-Proline <=> 1-Pyrroline-5-carboxylate + NADPH + 2 H+  (cytosol)
   Genes: WP_275533049.1

6. L-Proline:NAD+ 5-oxidoreductase, EC 1.5.1.2
   NAD + L-Proline <=> NADH + 2 H+ + 1-Pyrroline-5-carboxylate  (cytosol)
   Genes: WP_275533049.1

7. Acetyl-CoA:L-glutamate N-acetyltransferase, EC 2.3.1.1
   Acetyl-CoA + L-Glutamate => N-Acetyl-L-glutamate + CoA + H+  (cytosol)
   Genes: WP_087399575.1 or WP_087398584.1 or WP_087266053.1

8. N2-Acetyl-L-ornithine:L-glutamate N-acetyltransferase, EC 2.3.1.35
   N-Acetylornithine + L-Glutamate <=> Ornithine + N-Acetyl-L-glutamate  (cytosol)
   Genes: WP_087399575.1

9. N2-Acetyl-L-ornithine amidohydrolase, EC 3.5.1.14, 3.5.1.16
   H2O + N-Acetylornithine <=> Acetate + Ornithine  (cytosol)
   Genes: WP_087399307.1

10. N-acetyl-L-citrulline amidohydrolase, EC 3.5.1.16
   N-Acetyl-L-citrulline + H2O <=> Acetate + Citrulline  (cytosol)
   Genes: WP_087399307.1

11. Carbamoyl-phosphate:L-ornithine carbamoyltransferase, EC 2.1.3.3
   Ornithine + Carbamoylphosphate => Phosphate + H+ + Citrulline  (cytosol)
   Genes: WP_087399574.1 or WP_087399592.1

12. ATP:N-acetyl-L-glutamate 5-phosphotransferase, EC 2.7.2.8
   ATP + N-Acetyl-L-glutamate <=> n-acetylglutamyl-phosphate + ADP  (cytosol)
   Genes: WP_164496949.1

13. N-acetyl-L-glutamate-5-semialdehyde:NADP+ 5-oxidoreductase (phosphrylating), EC 1.2.1.38
   NADPH + H+ + n-acetylglutamyl-phosphate => NADP + Phosphate + 2-Acetamido-5-oxopentanoate  (cytosol)
   Genes: WP_087399576.1

14. L-arginine carboxy-lyase (agmatine-forming), EC 4.1.1.19
   L-Arginine + H+ => Agmatine + CO2  (cytosol)
   Genes: WP_087400416.1